A KEGG organism pathway
Organism: Bacillus sp. CRB-7
Derived from the reference map by orthology, which does not show that the pathway is active here.
Only part of this genome's gene assignments is listed here.

Reactions:
  1-Phosphatidyl-D-myo-inositol => Inositol 1-phosphate. 1-Phosphatidyl-D-myo-inositol + H2O <=> Inositol 1-phosphate + 1,2-Diacyl-sn-glycerol (R03332, EC 4.6.1.13). Catalysed by 1-phosphatidylinositol phosphodiesterase: plcA (K8M08_22255).
  myo-Inositol <=> 2,4,6/3,5-Pentahydroxycyclohexanone. myo-Inositol + NAD+ <=> 2,4,6/3,5-Pentahydroxycyclohexanone + NADH + H+ (R01183, EC 1.1.1.18). Catalysed by myo-inositol 2-dehydrogenase / D-chiro-inositol 1-dehydrogenase: iolG (K8M08_01880).
  2-Deoxy-5-keto-D-gluconic acid => 2-Deoxy-5-keto-D-gluconic acid 6-phosphate. 2-Deoxy-5-keto-D-gluconic acid + ATP <=> 2-Deoxy-5-keto-D-gluconic acid 6-phosphate + ADP (R05661, EC 2.7.1.92). Catalysed by 5-dehydro-2-deoxygluconokinase: iolC (K8M08_01875).
  Glycerone phosphate => D-Glyceraldehyde 3-phosphate. D-Glyceraldehyde 3-phosphate <=> Glycerone phosphate (R01015, EC 5.3.1.1). Catalysed by triosephosphate isomerase (TIM): tpiA (K8M08_15390).
  1D-chiro-Inositol <=> 1-Keto-D-chiro-inositol. 1D-chiro-Inositol + NAD+ <=> 1-Keto-D-chiro-inositol + NADH + H+ (R09951, EC 1.1.1.369). Catalysed by myo-inositol 2-dehydrogenase / D-chiro-inositol 1-dehydrogenase: iolG.

The pathway described above: Inositol phosphate metabolism - Bacillus sp. CRB-7
KEGG pathway bcrb00562
Class: Metabolism > Carbohydrate metabolism
